One subsystem of Path2Models BMID000000140781, a genome-scale metabolic model of Desulfobacterium autotrophicum (strain ATCC 43914 / DSM 3382 / HRM2): 2 reactions and 2 genes.
The model assigns no subsystems; reactions are grouped by the KEGG pathway of their KEGG reaction, so a group may be only a fragment of its pathway. Arrows are two-way because the pipeline did not curate directions.

reaction | equation | compartment | EC | gene rule | PMID
Linoleoyl-CoA,hydrogen-donor:oxygen oxidoreductase | 2 H2O + gamma-linolenate + an oxidized electron acceptor ⇌ AH2 + linoleate + dioxygen | intracellular | 1.14.19.-, 1.14.19.3 | MetaCyc_GHLR_617_MONOMER | -
Phosphatidylcholine 2-acylhydrolase | linoleate + 1-acylglycerophosphocholine ⇌ a 1,2-diacyl-sn-glycero-3-phosphocholine + H2O | intracellular | 3.1.1.4 | HRM2_10340 | -

Genes: HRM2_10340, MetaCyc_GHLR_617_MONOMER

Subsystem: Linoleic acid metabolism